tscotoductus (SophiaSantos/DesignOptimizationMicrobialCommunities): genome-scale metabolic model of an organism or community that the file does not name
File tscotoductus.xml in the GitHub repository SophiaSantos/DesignOptimizationMicrobialCommunities.

The model has 979 reactions, 766 metabolites and 0 genes. Metabolites by compartment: cytoplasmic 613, extracellular 92, periplasmic 61.
The model file names no subsystems; reactions are grouped by the subsystem or pathway that their identifiers have in BiGG, VMH, KEGG or MetaCyc, so a group may be only a fragment of its pathway.

Subsystems (reactions, genes):
- Transport: 155, 0
- Exchange and demand reactions: 95, 0
- Reactions with no subsystem: 75, 0
- Purine metabolism: 58, 0
- Pyrimidine metabolism: 43, 0
- Fatty acid biosynthesis: 40, 0
- Fatty acid elongation: 28, 0
- Glycine, serine and threonine metabolism: 27, 0
- Glycolysis / Gluconeogenesis: 24, 0
- Arginine and proline metabolism: 24, 0
- Galactose metabolism: 22, 0
- Nicotinate and nicotinamide metabolism: 20, 0
- Phenylalanine, tyrosine and tryptophan biosynthesis: 19, 0
- Aminoacyl-tRNA biosynthesis: 19, 0
- Lysine biosynthesis: 17, 0
- Thiamine metabolism: 15, 0
- Biotin metabolism: 14, 0
- Pantothenate and CoA biosynthesis: 14, 0
- Pentose phosphate pathway: 14, 0
- Valine, leucine and isoleucine biosynthesis: 13, 0
- Histidine metabolism: 12, 0
- Porphyrin and chlorophyll metabolism: 12, 0
- Cysteine and methionine metabolism: 12, 0
- One carbon pool by folate: 12, 0
- Folate biosynthesis: 12, 0
- Riboflavin metabolism: 11, 0
- Citrate cycle (TCA cycle): 11, 0
- Alanine, aspartate and glutamate metabolism: 11, 0
- Fatty Acid Degradation: 11, 0
- Terpenoid backbone biosynthesis: 10, 0
- Amino sugar and nucleotide sugar metabolism: 10, 0
- Sulfur metabolism: 9, 0
- Starch and sucrose metabolism: 9, 0
- Glycerophospholipid metabolism: 7, 0
- Glutathione metabolism: 7, 0
- Inositol phosphate metabolism: 7, 0
- Pyruvate metabolism: 6, 0
- Steroid hormone biosynthesis: 6, 0
- Methane metabolism: 5, 0
- Pentose and glucuronate interconversions: 4, 0
- Glycerolipid metabolism: 4, 0
- Nitrogen metabolism: 4, 0
- Propanoate metabolism: 4, 0
- Peptidoglycan biosynthesis: 3, 0
- D-Glutamine and D-glutamate metabolism: 3, 0
- Carbon fixation in photosynthetic organisms: 3, 0
- Streptomycin biosynthesis: 3, 0
- Fructose and mannose metabolism: 3, 0
- Valine, leucine and isoleucine degradation: 3, 0
- Phenylalanine metabolism: 2, 0
- D-Alanine metabolism: 2, 0
- beta-Alanine metabolism: 2, 0
- fatty acid elongation -- saturated: 2, 0
- cyclic 2,3-bisphosphoglycerate biosynthesis: 2, 0
- Benzoate degradation: 1, 0
- C5-Branched dibasic acid metabolism: 1, 0
- alliin metabolism: 1, 0
- pyridoxal 5'-phosphate biosynthesis II: 1, 0
- Ubiquinone and other terpenoid-quinone biosynthesis: 1, 0
- (aminomethyl)phosphonate degradation: 1, 0
- acetyl-CoA fermentation to butanoate II: 1, 0
- pyruvate fermentation to acetate and lactate I: 1, 0
- sedoheptulose bisphosphate bypass: 1, 0
- unsaturated, even numbered fatty acid beta-oxidation: 1, 0
- superpathway of cytosolic glycolysis (plants), pyruvate dehydrogenase and TCA cycle: 1, 0
- itaconate degradation: 1, 0
- superpathway of branched chain amino acid biosynthesis: 1, 0
- pentose phosphate pathway (oxidative branch) I: 1, 0
- Tryptophan metabolism: 1, 0
- Vitamin B6 metabolism: 1, 0
- Glyoxylate and dicarboxylate metabolism: 1, 0
- superpathway of chorismate metabolism: 1, 0
- beta-alanine biosynthesis II: 1, 0

Biomass reaction 57.54 ATP + 57.54 H2O + 0.533 e-Protein + 0.027 e-DNA + 0.136 e-RNA + 0.10 e-Cofactor + 0.107 e-Lipid + 0.029 e-Carbohydrate + 0.068 e-Cell_Wall => 57.54 Orthophosphate + 57.54 ADP + 57.54 H+ + e-Biomass: 0.068 e-Cell_Wall + 0.1 e-Cofactor_anaerobic + 0.136 e-RNA + 0.029 e-Carbohydrate + 0.107 e-Lipid + 57.54 ATP + 57.54 H2O + 0.027 e-DNA + 0.533 e-Protein => 57.54 ADP + e-Biomass + 57.54 Orthophosphate + 57.54 H+

Biomass reaction 57.54 ATP + 57.54 H2O + 0.533 e-Protein + 0.027 e-DNA + 0.136 e-RNA + 0.10 e-Cofactor + 0.107 e-Lipid + 0.029 e-Carbohydrate + 0.068 e-Cell_Wall => 57.54 Orthophosphate + 57.54 ADP + 57.54 H+ + e-Biomass: 0.068 e-Cell_Wall + 0.136 e-RNA + 0.029 e-Carbohydrate + 0.107 e-Lipid + 57.54 ATP + 57.54 H2O + 0.027 e-DNA + 0.1 e-Cofactor + 0.533 e-Protein => 57.54 ADP + e-Biomass + 57.54 Orthophosphate + 57.54 H+